One subsystem of Lactobacillus plantarum strain TISTR875 (Tjmoutinho/Lactobacillus), a genome-scale metabolic model of Lactiplantibacillus plantarum: 21 reactions and 17 genes.
The model file names no subsystems; reactions are grouped by the subsystem or pathway that their identifiers have in BiGG, VMH, KEGG or MetaCyc, so a group may be only a fragment of its pathway.

1. Creatinine iminohydrolase, EC 3.5.4.1, 3.5.4.21
   H2O + H+ + Creatinine <=> NH3 + N-Methylhydantoin  (cytosol)
   Genes: 1590_._348_._peg_._534

2. 1-Pyrroline-4-hydroxy-2-carboxylate aminohydrolase (decyclizing), EC 3.5.4.22
   NH3 + 2,5-Dioxopentanoate => H2O + H+ + 1-Pyrroline-4-hydroxy-2-carboxylate  (cytosol)
   Genes: 1590_._348_._peg_._532

3. gamma-glutamyl-gamma aminobutyric acid dehydrogenase, EC 1.2.1.-
   H2O + NADP + gamma-glutamyl-gamma-butyraldehyde => NADPH + 2 H+ + gamma-Glutamyl-GABA  (cytosol)
   Genes: 1590_._348_._peg_._2764

4. N2-Acetyl-L-ornithine:2-oxoglutarate aminotransferase, EC 2.6.1.11
   2-Oxoglutarate + N-Acetylornithine <=> L-Glutamate + 2-Acetamido-5-oxopentanoate  (cytosol)
   Genes: 1590_._348_._peg_._2427

5. ATP:L-glutamate 5-phosphotransferase, EC 2.7.2.11
   ATP + L-Glutamate <=> ADP + L-Glutamyl 5-phosphate  (cytosol)
   Genes: 1590_._348_._peg_._999

6. L-glutamate-5-semialdehyde:NADP+ 5-oxidoreductase (phosphorylating), EC 1.2.1.41
   NADPH + H+ + L-Glutamyl 5-phosphate => NADP + Phosphate + L-Glutamate5-semialdehyde  (cytosol)
   Genes: 1590_._348_._peg_._1000

7. L-glutamate 5-semialdehyde dehydratase (spontaneous)
   L-Glutamate5-semialdehyde => H2O + H+ + 1-Pyrroline-5-carboxylate  (cytosol)

8. L-Proline:NADP+ 5-oxidoreductase, EC 1.5.1.2
   NADP + L-Proline <=> NADPH + 2 H+ + 1-Pyrroline-5-carboxylate  (cytosol)
   Genes: 1590_._348_._peg_._9

9. L-Proline:NAD+ 5-oxidoreductase, EC 1.5.1.2
   NAD + L-Proline <=> NADH + 2 H+ + 1-Pyrroline-5-carboxylate  (cytosol)
   Genes: 1590_._348_._peg_._9

10. Acetyl-CoA:L-glutamate N-acetyltransferase, EC 2.3.1.1
   Acetyl-CoA + L-Glutamate => CoA + H+ + N-Acetyl-L-glutamate  (cytosol)
   Genes: 1590_._348_._peg_._2425

11. N2-Acetyl-L-ornithine:L-glutamate N-acetyltransferase, EC 2.3.1.35
   L-Glutamate + N-Acetylornithine <=> Ornithine + N-Acetyl-L-glutamate  (cytosol)
   Genes: 1590_._348_._peg_._2425

12. L-ornithine carboxy-lyase (putrescine-forming), EC 4.1.1.17
   Ornithine + H+ => CO2 + Putrescine  (cytosol)
   Genes: 1590_._348_._peg_._818

13. L-Arginine:4-aminobutanoate amidinotransferase, EC 2.1.4.1
   L-Arginine + GABA <=> Ornithine + 4-Guanidinobutanoate  (cytosol)
   Genes: 1590_._348_._peg_._1310

14. Carbamoyl-phosphate:L-ornithine carbamoyltransferase, EC 2.1.3.3
   Ornithine + Carbamoylphosphate => Phosphate + H+ + Citrulline  (cytosol)
   Genes: 1590_._348_._peg_._2428

15. ATP:N-acetyl-L-glutamate 5-phosphotransferase, EC 2.7.2.8
   ATP + N-Acetyl-L-glutamate <=> ADP + n-acetylglutamyl-phosphate  (cytosol)
   Genes: 1590_._348_._peg_._2426 or 1590_._348_._peg_._2426

16. N-acetyl-L-glutamate-5-semialdehyde:NADP+ 5-oxidoreductase (phosphrylating), EC 1.2.1.38
   NADPH + H+ + n-acetylglutamyl-phosphate => NADP + Phosphate + 2-Acetamido-5-oxopentanoate  (cytosol)
   Genes: 1590_._348_._peg_._2424

17. 4-Guanidinobutanamide amidohydrolase, EC 3.5.1.4
   H2O + 4-Guanidinobutanamide => NH3 + 4-Guanidinobutanoate  (cytosol)
   Genes: 1590_._348_._peg_._2348

18. carbamoyl-phosphate:N2-acetyl-L-ornithine carbamoyltransferase, EC 2.1.3.9
   Carbamoylphosphate + N-Acetylornithine => Phosphate + H+ + N-Acetyl-L-citrulline  (cytosol)
   Genes: 1590_._348_._peg_._1309 or 1590_._348_._peg_._404

19. 4-Aminobutyraldehyde:NAD+ oxidoreductase, EC 1.2.1.3
   H2O + NADP + 4-Aminobutanal => NADPH + 2 H+ + GABA  (cytosol)
   Genes: 1590_._348_._peg_._1025

20. 4-aminobutanal:NAD+ 1-oxidoreductase, EC 1.2.1.-, 1.2.1.19, 1.2.1.3
   H2O + NAD + 4-Aminobutanal => NADH + 2 H+ + GABA  (cytosol)
   Genes: 1590_._348_._peg_._1025 or 1590_._348_._peg_._2764

21. rxn05126, EC 1.2.1.-
   H2O + NAD + gamma-glutamyl-gamma-butyraldehyde => NADH + 2 H+ + gamma-Glutamyl-GABA  (cytosol)
   Genes: 1590_._348_._peg_._2764

Subsystem: Arginine and proline metabolism